One subsystem of AGORA 1.03 Coprococcus catus GD/7, a genome-scale metabolic model of Coprococcus catus GD/7: 9 reactions and 16 genes.

- Acetyl-CoA + L-glutamate(1-) => N-acetyl-L-glutamate(2-) + CoA + H+ in the cytosol. N-acetylglutamate synthase (EC 2.3.1.1), encoded by 717962.3.peg.2212 or 717962.3.peg.2213.
- N(2)-acetyl-L-ornithine + H2O <=> acetate + Ornithine in the cytosol. Acetylornithine deacetylase, reversible, encoded by g.3102.peg.1349 or g.3102.peg.2161 or g.3102.peg.203 or g.3102.peg.2090.
- L-citrulline + H2O + 2 H+ <=> CO2 + Ammonium + Ornithine in the cytosol. L Citrulline N5 carbamoyldihydrolase, encoded by g.3102.peg.2773.
- Carbamoyl phosphate + Ornithine <=> L-citrulline + H+ + phosphate in the cytosol. ornithine carbamoyltransferase (EC 2.1.3.3), encoded by g.3102.peg.2050 or g.3102.peg.2455.
- H+ + Ornithine => CO2 + Putrescine in the cytosol. Ornithine Decarboxylase (EC 4.1.1.17), encoded by g.3102.peg.2895 or (g.3102.peg.144 or g.3102.peg.1506).
- S-Adenosylmethioninamine + Putrescine => 5-Methylthioadenosine + H+ + Spermidine in the cytosol. Spermidine Synthase (EC 2.5.1.16), encoded by g.3102.peg.887.
- 2-acetamido-5-oxopentanoate + NADP+ + phosphate <=> N-acetyl-L-gamma-glutamyl phosphate(3-) + H+ + NADPH in the cytosol. N-acetyl-g-glutamyl-phosphate reductase (EC 1.2.1.38), encoded by 717962.3.peg.2214.
- L-argininium(1+) + H2O => Ornithine + Urea in the cytosol. Arginase (EC 3.5.3.1), encoded by g.3102.peg.625 or g.3102.peg.2125.
- L-Glutamate 5-semialdehyde => 1-Pyrroline-5-carboxylate + H2O + H+ in the cytosol. L-Glutamate 5-Semialdehyde Dehydratase (Spontaneous), encoded by unknown gene.

Subsystem: Urea cycle